Biotin metabolism in Actinoplanes sp. (strain ATCC 31044 / CBS 674.73 / SE50/110)
Subsystem of Path2Models BMID000000142393, a genome-scale metabolic model of Actinoplanes sp. (strain ATCC 31044 / CBS 674.73 / SE50/110). It holds 13 reactions and 17 genes.
The model assigns no subsystems; reactions are grouped by the KEGG pathway of their KEGG reaction, so a group may be only a fragment of its pathway. Arrows are two-way because the pipeline did not curate directions.

reaction | equation | compartment | EC | gene rule | PMID
Biotinyl-5'-AMP:apo-[carboxylase] ligase (AMP-forming) | H(+) + AMP + Holo-[carboxylase] <-> biotinyl-5'-AMP + Apo-[carboxylase] | intracellular | 6.3.4.10, 6.3.4.11, 6.3.4.15, 6.3.4.9 | ACPL_7716 | -
biotin:CoA ligase (AMP-forming) | H(+) + ATP + biotin <-> diphosphate(3-) + biotinyl-5'-AMP | intracellular | 6.2.1.11, 6.3.4.10, 6.3.4.11, 6.3.4.15, 6.3.4.9 | ACPL_7716 | -
dethiobiotin:sulfur sulfurtransferase | 2 H(+) + dethiobiotin(1-) + 2 S-adenosyl-L-methionine + 2 e(-) + a sulfur acceptor <-> biotin + 2 5'-deoxyadenosine + 2 L-methionine zwitterion | intracellular | 2.8.1.6 | ACPL_7043 | -
7,8-Diaminononanoate:carbon-dioxide cyclo-ligase | 3 H(+) + dethiobiotin(1-) + ADP + phosphate <-> 7,8-diaminononanoate cation + CO(2) + ATP | intracellular | 6.3.3.3 | ACPL_7041 | -
6-Carboxyhexanoyl-CoA:L-alanine C-carboxyhexanoyltransferase (decarboxylating) | H(+) + L-alanine zwitterion + pimeloyl-CoA(5-) <-> 8-amino-7-oxononanoic acid zwitterion + CoA + CO(2) | intracellular | 2.3.1.47 | ACPL_7042 | -
S-Adenosyl-L-methionine:8-amino-7-oxononanoate aminotransferase | 8-amino-7-oxononanoic acid zwitterion + S-adenosyl-L-methionine <-> 7,8-diaminononanoate cation + S-adenosyl-4-methylthio-2-oxobutanoate | intracellular | 2.6.1.62 | ACPL_6472 | -
RXN-11484.c | 8-amino-7-oxononanoic acid zwitterion + CO(2) + holo-[acyl-carrier protein] <-> Pimelyl-[acyl-carrier protein] + L-alanine zwitterion | intracellular | 2.3.1.47 | ACPL_7042 | -
glutaryl-[acp]-methyl-ester:malonyl-[acyl-carrier protein] C-acyltransferase (decarboxylating) | CO(2) + holo-[acyl-carrier protein] + 3-Ketopimeloyl-[acp] methyl ester <-> carboxyacetyl-[acyl-carrier protein] + Glutaryl-[acp] methyl ester | intracellular | 2.3.1.179, 2.3.1.41 | ACPL_1522 or ACPL_5028 | -
glutaryl-[acp]-methyl-ester:NADP+ oxidoreductase | H(+) + NADPH + Enoylglutaryl-[acp] methyl ester <-> NADP(+) + Glutaryl-[acp] methyl ester | intracellular | 1.3.1.10 | ACPL_1918 | -
3-hydroxyglutaryl-[acp]-methyl-ester:NADP+ oxidoreductase | H(+) + NADPH + 3-Ketoglutaryl-[acp] methyl ester <-> NADP(+) + 3-Hydroxyglutaryl-[acp] methyl ester | intracellular | 1.1.1.100 | ACPL_1893 or ACPL_1917 or ACPL_2769 or ACPL_3900 or ACPL_4566 or ACPL_5498 or ACPL_706 or ACPL_7517 or ACPL_7831 | -
3-hydroxypimeloyl-[acp]-methyl-ester:NADP+ oxidoreductase | H(+) + NADPH + 3-Ketopimeloyl-[acp] methyl ester <-> NADP(+) + 3-Hydroxypimeloyl-[acp] methyl ester | intracellular | 1.1.1.100 | ACPL_1893 or ACPL_1917 or ACPL_2769 or ACPL_3900 or ACPL_4566 or ACPL_5498 or ACPL_706 or ACPL_7517 or ACPL_7831 | -
pimelyl-[acyl-carrier protein]-methyl-ester:NADP+ oxidoreductase | H(+) + NADPH + Enoylpimeloyl-[acp] methyl ester <-> Pimelyl-[acyl-carrier protein] methyl ester + NADP(+) | intracellular | 1.3.1.10 | ACPL_1918 | -
malonyl-[acyl-carrier protein]-methyl-ester:malonyl-[acyl-carrier protein] C-acyltransferase | CO(2) + holo-[acyl-carrier protein] + 3-Ketoglutaryl-[acp] methyl ester <-> carboxyacetyl-[acyl-carrier protein] + Malonyl-[acp] methyl ester | intracellular | 2.3.1.179, 2.3.1.41 | ACPL_1522 or ACPL_5028 | -